Biosynthesis of secondary metabolites - Cronobacter condimenti (part 1 of 3)
KEGG pathway ccon01110
Organism: Cronobacter condimenti (Prokaryotes > Bacteria > Enterobacteria > Cronobacter)
Projected from a reference pathway through KEGG orthologs, so not all of it need apply to this organism.
Class: Pathway map

## Heme biosynthesis, plants and bacteria, glutamate => heme (module M00121, complete in this genome)
Step 1: L-Glutamate <=> L-Glutamyl-tRNA(Glu). tRNA(Glu) + L-Glutamate + ATP <=> L-Glutamyl-tRNA(Glu) + Diphosphate + AMP (R05578, EC 6.1.1.17). Catalysed by glutamyl-tRNA synthetase: gltX (AFK62_14275).
Step 2: L-Glutamyl-tRNA(Glu) <=> (S)-4-Amino-5-oxopentanoate. L-Glutamyl-tRNA(Glu) + NADPH + H+ <=> (S)-4-Amino-5-oxopentanoate + tRNA(Glu) + NADP+ (R04109, EC 1.2.1.70). Catalysed by glutamyl-tRNA reductase: hemA (AFK62_10940).
Step 3: (S)-4-Amino-5-oxopentanoate <=> 5-Aminolevulinate. 5-Aminolevulinate <=> (S)-4-Amino-5-oxopentanoate (R02272, EC 5.4.3.8). Catalysed by glutamate-1-semialdehyde 2,1-aminomutase: AFK62_03950.
Step 4: 5-Aminolevulinate <=> Porphobilinogen. 2 5-Aminolevulinate <=> Porphobilinogen + 2 H2O (R00036, EC 4.2.1.24). Catalysed by porphobilinogen synthase: AFK62_04780.
Step 5: Porphobilinogen <=> Hydroxymethylbilane. 4 Porphobilinogen + H2O <=> Hydroxymethylbilane + 4 Ammonia (R00084, EC 2.5.1.61). Catalysed by hydroxymethylbilane synthase: hemC (AFK62_01370).
Step 6: Hydroxymethylbilane <=> Uroporphyrinogen III. Hydroxymethylbilane <=> Uroporphyrinogen III + H2O (R03165, EC 4.2.1.75). Catalysed by uroporphyrinogen-III synthase: hemD (AFK62_01365).
Step 7: Uroporphyrinogen III <=> Coproporphyrinogen III. Uroporphyrinogen III <=> Coproporphyrinogen III + 4 CO2 (R03197, EC 4.1.1.37). Catalysed by uroporphyrinogen decarboxylase: hemE (AFK62_01755).
Step 8: Coproporphyrinogen III <=> Protoporphyrinogen IX. Coproporphyrinogen III + Oxygen <=> Protoporphyrinogen IX + 2 CO2 + 2 H2O (R03220, EC 1.3.3.3). Catalysed by coproporphyrinogen III oxidase: AFK62_14405. Alternatively: Coproporphyrinogen III + 2 S-Adenosyl-L-methionine <=> Protoporphyrinogen IX + 2 CO2 + 2 L-Methionine + 2 5'-Deoxyadenosine (R06895, EC 1.3.98.3). Catalysed by oxygen-independent coproporphyrinogen III oxidase: AFK62_19865.
Step 9: Protoporphyrinogen IX <=> Protoporphyrin. Protoporphyrinogen IX + 3 Quinone <=> Protoporphyrin + 3 Hydroquinone (R09489, EC 1.3.5.3). Catalysed by menaquinone-dependent protoporphyrinogen oxidase: hemG (AFK62_01585).
Step 10: Protoporphyrin <=> Heme. Protoporphyrin + Fe2+ <=> Heme + 2 H+ (R00310, EC 4.98.1.1). Catalysed by protoporphyrin/coproporphyrin ferrochelatase: AFK62_05385.

## Valine/isoleucine biosynthesis, pyruvate => valine / 2-oxobutanoate => isoleucine (module M00019, complete in this genome)
Step 1: Pyruvate <=> (S)-2-Acetolactate. (S)-2-Acetolactate + CO2 <=> 2 Pyruvate (R00226, EC 2.2.1.6). Catalysed by acetolactate synthase I/II/III large subunit: AFK62_01205, AFK62_03605, AFK62_14175; acetolactate synthase I/III small subunit: ilvH (AFK62_03610); acetolactate synthase II small subunit: ilvM (AFK62_01210).
Step 2: (S)-2-Acetolactate <=> 3-Hydroxy-3-methyl-2-oxobutanoic acid (R05071, EC 1.1.1.86). Catalysed by ketol-acid reductoisomerase: AFK62_01235.
Step 3: 3-Hydroxy-3-methyl-2-oxobutanoic acid <=> (R)-2,3-Dihydroxy-3-methylbutanoate. (R)-2,3-Dihydroxy-3-methylbutanoate + NADP+ <=> 3-Hydroxy-3-methyl-2-oxobutanoic acid + NADPH + H+ (R04440, EC 1.1.1.86). Catalysed by ketol-acid reductoisomerase: AFK62_01235.
  Alternative to steps 2-3: (S)-2-Acetolactate => (R)-2,3-Dihydroxy-3-methylbutanoate. (R)-2,3-Dihydroxy-3-methylbutanoate + NADP+ <=> (S)-2-Acetolactate + NADPH + H+ (R04439, EC 1.1.1.86). Catalysed by ketol-acid reductoisomerase: AFK62_01235.
Step 4: (R)-2,3-Dihydroxy-3-methylbutanoate <=> 3-Methyl-2-oxobutanoic acid. (R)-2,3-Dihydroxy-3-methylbutanoate <=> 3-Methyl-2-oxobutanoic acid + H2O (R04441, EC 4.2.1.9). Catalysed by dihydroxy-acid dehydratase: AFK62_01220.
Step 5: 3-Methyl-2-oxobutanoic acid <=> L-Valine. L-Valine + 2-Oxoglutarate <=> 3-Methyl-2-oxobutanoic acid + L-Glutamate (R01214, EC 2.6.1.42). Catalysed by branched-chain amino acid aminotransferase: AFK62_01215.
Step 6: New starting compound: 2-Oxobutanoate <=> (S)-2-Aceto-2-hydroxybutanoate. Pyruvate + 2-Oxobutanoate <=> (S)-2-Aceto-2-hydroxybutanoate + CO2 (R08648, EC 2.2.1.6). Catalysed by acetolactate synthase I/II/III large subunit: AFK62_01205, AFK62_03605, AFK62_14175; acetolactate synthase I/III small subunit: ilvH; acetolactate synthase II small subunit: ilvM.
Step 7: (S)-2-Aceto-2-hydroxybutanoate <=> (R)-3-Hydroxy-3-methyl-2-oxopentanoate (R05069, EC 1.1.1.86). Catalysed by ketol-acid reductoisomerase: AFK62_01235.
Step 8: (R)-3-Hydroxy-3-methyl-2-oxopentanoate <=> (R)-2,3-Dihydroxy-3-methylpentanoate. (R)-2,3-Dihydroxy-3-methylpentanoate + NADP+ <=> (R)-3-Hydroxy-3-methyl-2-oxopentanoate + NADPH + H+ (R05068, EC 1.1.1.86). Catalysed by ketol-acid reductoisomerase: AFK62_01235.
Step 9: (R)-2,3-Dihydroxy-3-methylpentanoate <=> (S)-3-Methyl-2-oxopentanoic acid. (R)-2,3-Dihydroxy-3-methylpentanoate <=> (S)-3-Methyl-2-oxopentanoic acid + H2O (R05070, EC 4.2.1.9). Catalysed by dihydroxy-acid dehydratase: AFK62_01220.
Step 10: (S)-3-Methyl-2-oxopentanoic acid <=> L-Isoleucine. L-Isoleucine + 2-Oxoglutarate <=> (S)-3-Methyl-2-oxopentanoic acid + L-Glutamate (R02199, EC 2.6.1.42). Catalysed by branched-chain amino acid aminotransferase: AFK62_01215.

## Histidine biosynthesis, PRPP => histidine (module M00026, complete in this genome)
Step 1: 5-Phospho-alpha-D-ribose 1-diphosphate <=> 1-(5-Phospho-D-ribosyl)-ATP. 1-(5-Phospho-D-ribosyl)-ATP + Diphosphate <=> ATP + 5-Phospho-alpha-D-ribose 1-diphosphate (R01071, EC 2.4.2.17). Catalysed by ATP phosphoribosyltransferase: hisG (AFK62_12465).
Step 2: 1-(5-Phospho-D-ribosyl)-ATP <=> Phosphoribosyl-AMP. 1-(5-Phospho-D-ribosyl)-ATP + H2O <=> Phosphoribosyl-AMP + Diphosphate (R04035, EC 3.6.1.31). Catalysed by phosphoribosyl-AMP cyclohydrolase / phosphoribosyl-ATP pyrophosphohydrolase: AFK62_12500.
Step 3: Phosphoribosyl-AMP <=> 5-(5-Phospho-D-ribosylaminoformimino)-1-(5-phosphoribosyl)-imidazole-4-carboxamide. Phosphoribosyl-AMP + H2O <=> 5-(5-Phospho-D-ribosylaminoformimino)-1-(5-phosphoribosyl)-imidazole-4-carboxamide (R04037, EC 3.5.4.19). Catalysed by phosphoribosyl-AMP cyclohydrolase / phosphoribosyl-ATP pyrophosphohydrolase: AFK62_12500.
Step 4: 5-(5-Phospho-D-ribosylaminoformimino)-1-(5-phosphoribosyl)-imidazole-4-carboxamide <=> N-(5'-Phospho-D-1'-ribulosylformimino)-5-amino-1-(5''-phospho-D-ribosyl)-4-imidazolecarboxamide (R04640, EC 5.3.1.16). Catalysed by phosphoribosylformimino-5-aminoimidazole carboxamide ribotide isomerase: AFK62_12490.
Step 5: N-(5'-Phospho-D-1'-ribulosylformimino)-5-amino-1-(5''-phospho-D-ribosyl)-4-imidazolecarboxamide <=> D-erythro-1-(Imidazol-4-yl)glycerol 3-phosphate. N-(5'-Phospho-D-1'-ribulosylformimino)-5-amino-1-(5''-phospho-D-ribosyl)-4-imidazolecarboxamide + L-Glutamine <=> D-erythro-1-(Imidazol-4-yl)glycerol 3-phosphate + 1-(5'-Phosphoribosyl)-5-amino-4-imidazolecarboxamide + L-Glutamate (R04558, EC 4.3.2.10). Catalysed by imidazole glycerol-phosphate synthase subunit HisF: AFK62_12495; imidazole glycerol-phosphate synthase subunit HisH: hisH (AFK62_12485).
Step 6: D-erythro-1-(Imidazol-4-yl)glycerol 3-phosphate <=> 3-(Imidazol-4-yl)-2-oxopropyl phosphate. D-erythro-1-(Imidazol-4-yl)glycerol 3-phosphate <=> 3-(Imidazol-4-yl)-2-oxopropyl phosphate + H2O (R03457, EC 4.2.1.19). Catalysed by imidazoleglycerol-phosphate dehydratase / histidinol-phosphatase: AFK62_12480.
Step 7: 3-(Imidazol-4-yl)-2-oxopropyl phosphate <=> L-Histidinol phosphate. L-Histidinol phosphate + 2-Oxoglutarate <=> 3-(Imidazol-4-yl)-2-oxopropyl phosphate + L-Glutamate (R03243, EC 2.6.1.9). Catalysed by histidinol-phosphate aminotransferase: AFK62_12475.
Step 8: L-Histidinol phosphate <=> L-Histidinol. L-Histidinol phosphate + H2O <=> L-Histidinol + Orthophosphate (R03013, EC 3.1.3.15). Catalysed by imidazoleglycerol-phosphate dehydratase / histidinol-phosphatase: AFK62_12480.
Step 9: L-Histidinol <=> L-Histidinal. L-Histidinol + NAD+ <=> L-Histidinal + NADH + H+ (R03012, EC 1.1.1.23). Catalysed by histidinol dehydrogenase: hisD (AFK62_12470).
Step 10: L-Histidinal <=> L-Histidine. L-Histidinal + H2O + NAD+ <=> L-Histidine + NADH + H+ (R01163, EC 1.1.1.23). Catalysed by histidinol dehydrogenase: hisD.

## Riboflavin biosynthesis, plants and bacteria, GTP => riboflavin/FMN/FAD (module M00125, complete in this genome)
Step 1: GTP <=> 2,5-Diamino-6-(5-phospho-D-ribosylamino)pyrimidin-4(3H)-one. GTP + 4 H2O <=> Formate + 2,5-Diamino-6-(5-phospho-D-ribosylamino)pyrimidin-4(3H)-one + 2 Orthophosphate (R00425, EC 3.5.4.25). Catalysed by GTP cyclohydrolase II: ribA (AFK62_10585).
Step 2: 2,5-Diamino-6-(5-phospho-D-ribosylamino)pyrimidin-4(3H)-one <=> 5-Amino-6-(5'-phosphoribosylamino)uracil. 2,5-Diamino-6-(5-phospho-D-ribosylamino)pyrimidin-4(3H)-one + H2O <=> 5-Amino-6-(5'-phosphoribosylamino)uracil + Ammonia (R03459, EC 3.5.4.26). Catalysed by diaminohydroxyphosphoribosylaminopyrimidine deaminase / 5-amino-6-(5-phosphoribosylamino)uracil reductase: ribD (AFK62_05000).
Step 3: 5-Amino-6-(5'-phosphoribosylamino)uracil <=> 5-Amino-6-(5'-phospho-D-ribitylamino)uracil. 5-Amino-6-(5'-phospho-D-ribitylamino)uracil + NADP+ <=> 5-Amino-6-(5'-phosphoribosylamino)uracil + NADPH + H+ (R03458, EC 1.1.1.193). Catalysed by diaminohydroxyphosphoribosylaminopyrimidine deaminase / 5-amino-6-(5-phosphoribosylamino)uracil reductase: ribD.
Step 4: 5-Amino-6-(5'-phospho-D-ribitylamino)uracil <=> 5-Amino-6-(1-D-ribitylamino)uracil. 5-Amino-6-(5'-phospho-D-ribitylamino)uracil + H2O <=> 5-Amino-6-(1-D-ribitylamino)uracil + Orthophosphate (R07280, EC 3.1.3.104). Catalysed by FMN hydrolase / 5-amino-6-(5-phospho-D-ribitylamino)uracil phosphatase: AFK62_06700; FMN hydrolase / 5-amino-6-(5-phospho-D-ribitylamino)uracil phosphatase: AFK62_01405.
Step 5: New starting compound: D-Ribulose 5-phosphate <=> L-3,4-Dihydroxybutan-2-one 4-phosphate. D-Ribulose 5-phosphate <=> L-3,4-Dihydroxybutan-2-one 4-phosphate + Formate (R07281, EC 4.1.99.12). Catalysed by 3,4-dihydroxy 2-butanone 4-phosphate synthase: ribB (AFK62_16515).
Step 6: 5-Amino-6-(1-D-ribitylamino)uracil + L-3,4-Dihydroxybutan-2-one 4-phosphate <=> 6,7-Dimethyl-8-(D-ribityl)lumazine. 5-Amino-6-(1-D-ribitylamino)uracil + L-3,4-Dihydroxybutan-2-one 4-phosphate <=> 6,7-Dimethyl-8-(D-ribityl)lumazine + 2 H2O + Orthophosphate (R04457, EC 2.5.1.78). Catalysed by 6,7-dimethyl-8-ribityllumazine synthase: ribH (AFK62_05005).
Step 7: 6,7-Dimethyl-8-(D-ribityl)lumazine <=> Riboflavin. 2 6,7-Dimethyl-8-(D-ribityl)lumazine <=> Riboflavin + 5-Amino-6-(1-D-ribitylamino)uracil (R00066, EC 2.5.1.9). Catalysed by riboflavin synthase: AFK62_08890.
Step 8: Riboflavin <=> FMN. ATP + Riboflavin <=> ADP + FMN (R00549, EC 2.7.1.26). Catalysed by riboflavin kinase / FMN adenylyltransferase: AFK62_03390.
Step 9: FMN <=> FAD. ATP + FMN <=> Diphosphate + FAD (R00161, EC 2.7.7.2). Catalysed by riboflavin kinase / FMN adenylyltransferase: AFK62_03390.

## Menaquinone biosynthesis, chorismate (+ polyprenyl-PP) => menaquinol (module M00116, complete in this genome)
Step 1: Chorismate <=> Isochorismate (R01717, EC 5.4.4.2). Catalysed by isochorismate synthase: AFK62_14480; menaquinone-specific isochorismate synthase: AFK62_13345.
Step 2: Isochorismate <=> 2-Succinyl-5-enolpyruvyl-6-hydroxy-3-cyclohexene-1-carboxylate. Isochorismate + 2-Oxoglutarate <=> 2-Succinyl-5-enolpyruvyl-6-hydroxy-3-cyclohexene-1-carboxylate + CO2 (R08165, EC 2.2.1.9). Catalysed by 2-succinyl-5-enolpyruvyl-6-hydroxy-3-cyclohexene-1-carboxylate synthase: AFK62_13340.
Step 3: 2-Succinyl-5-enolpyruvyl-6-hydroxy-3-cyclohexene-1-carboxylate <=> (1R,6R)-6-Hydroxy-2-succinylcyclohexa-2,4-diene-1-carboxylate. 2-Succinyl-5-enolpyruvyl-6-hydroxy-3-cyclohexene-1-carboxylate <=> (1R,6R)-6-Hydroxy-2-succinylcyclohexa-2,4-diene-1-carboxylate + Pyruvate (R08166, EC 4.2.99.20). Catalysed by 2-succinyl-6-hydroxy-2,4-cyclohexadiene-1-carboxylate synthase: AFK62_13335.
Step 4: (1R,6R)-6-Hydroxy-2-succinylcyclohexa-2,4-diene-1-carboxylate <=> 2-Succinylbenzoate. 2-Succinylbenzoate + H2O <=> (1R,6R)-6-Hydroxy-2-succinylcyclohexa-2,4-diene-1-carboxylate (R04031, EC 4.2.1.113). Catalysed by o-succinylbenzoate synthase: AFK62_13325.
Step 5: 2-Succinylbenzoate <=> 2-Succinylbenzoyl-CoA. ATP + 2-Succinylbenzoate + CoA <=> AMP + Diphosphate + 2-Succinylbenzoyl-CoA (R04030, EC 6.2.1.26). Catalysed by o-succinylbenzoate---CoA ligase: AFK62_13320.
Step 6: 2-Succinylbenzoyl-CoA <=> 1,4-Dihydroxy-2-naphthoyl-CoA. 2-Succinylbenzoyl-CoA <=> 1,4-Dihydroxy-2-naphthoyl-CoA + H2O (R07263, EC 4.1.3.36). Catalysed by naphthoate synthase: AFK62_13330.
Step 7: 1,4-Dihydroxy-2-naphthoyl-CoA <=> 1,4-Dihydroxy-2-naphthoate. 1,4-Dihydroxy-2-naphthoyl-CoA + H2O <=> 1,4-Dihydroxy-2-naphthoate + CoA (R07262, EC 3.1.2.28). Catalysed by 1,4-dihydroxy-2-naphthoyl-CoA hydrolase: AFK62_08575.
Step 8: 1,4-Dihydroxy-2-naphthoate + all-trans-Polyprenyl diphosphate <=> Demethylmenaquinol. all-trans-Polyprenyl diphosphate + 1,4-Dihydroxy-2-naphthoate <=> Demethylmenaquinol + Diphosphate + CO2 (R10757, EC 2.5.1.74). Catalysed by 1,4-dihydroxy-2-naphthoate polyprenyltransferase: AFK62_01005.
Step 9: Demethylmenaquinol <=> Menaquinol. Demethylmenaquinol + S-Adenosyl-L-methionine <=> Menaquinol + S-Adenosyl-L-homocysteine (R09736, EC 2.1.1.163). Catalysed by demethylmenaquinone methyltransferase / 2-methoxy-6-polyprenyl-1,4-benzoquinol methylase: ubiE (AFK62_01500).

## Ubiquinone biosynthesis, prokaryotes, chorismate (+ polyprenyl-PP) => ubiquinol (module M00117, complete in this genome)
Step 1: Chorismate <=> 4-Hydroxybenzoate. 4-Hydroxybenzoate + Pyruvate <=> Chorismate (R01302, EC 4.1.3.40). Catalysed by chorismate lyase: ubiC (AFK62_17915).
Step 2: 4-Hydroxybenzoate + all-trans-Polyprenyl diphosphate <=> 4-Hydroxy-3-polyprenylbenzoate. all-trans-Polyprenyl diphosphate + 4-Hydroxybenzoate <=> 4-Hydroxy-3-polyprenylbenzoate + Diphosphate (R05000, EC 2.5.1.39). Catalysed by 4-hydroxybenzoate polyprenyltransferase: AFK62_08850, ubiA (AFK62_17910).
Step 3: 4-Hydroxy-3-polyprenylbenzoate <=> 2-Polyprenylphenol. 2-Polyprenylphenol + CO2 <=> 4-Hydroxy-3-polyprenylbenzoate (R04985, EC 4.1.1.98). Catalysed by 4-hydroxy-3-polyprenylbenzoate decarboxylase: AFK62_01545; flavin prenyltransferase: AFK62_13555, AFK62_15610.
Step 4: 2-Polyprenylphenol <=> 2-Polyprenyl-6-hydroxyphenol. 2-Polyprenylphenol + NADPH + H+ + Oxygen <=> 2-Polyprenyl-6-hydroxyphenol + NADP+ + H2O (R08768, EC 1.14.13.240). Catalysed by 2-polyprenylphenol 6-hydroxylase: AFK62_16190.
Step 5: 2-Polyprenyl-6-hydroxyphenol <=> 2-Polyprenyl-6-methoxyphenol. 2-Polyprenyl-6-hydroxyphenol + S-Adenosyl-L-methionine <=> 2-Polyprenyl-6-methoxyphenol + S-Adenosyl-L-homocysteine (R08769, EC 2.1.1.222). Catalysed by 2-polyprenyl-6-hydroxyphenyl methylase / 3-demethylubiquinone-9 3-methyltransferase: AFK62_13255.
Step 6: 2-Polyprenyl-6-methoxyphenol <=> 2-Methoxy-6-all-trans-polyprenyl-1,4-benzoquinol. 2-Polyprenyl-6-methoxyphenol + Oxygen <=> 2-Methoxy-6-all-trans-polyprenyl-1,4-benzoquinol + H2O (R12658, EC 1.14.13.-). Catalysed by 2-octaprenyl-6-methoxyphenol hydroxylase: AFK62_16195.
Step 7: 2-Methoxy-6-all-trans-polyprenyl-1,4-benzoquinol <=> 5-Methoxy-2-methyl-3-(all-trans-polyprenyl)benzene-1,4-diol. S-Adenosyl-L-methionine + 2-Methoxy-6-all-trans-polyprenyl-1,4-benzoquinol <=> S-Adenosyl-L-homocysteine + 5-Methoxy-2-methyl-3-(all-trans-polyprenyl)benzene-1,4-diol (R09737, EC 2.1.1.201). Catalysed by demethylmenaquinone methyltransferase / 2-methoxy-6-polyprenyl-1,4-benzoquinol methylase: ubiE.
Step 8: 5-Methoxy-2-methyl-3-(all-trans-polyprenyl)benzene-1,4-diol <=> 3-Demethylubiquinol. 5-Methoxy-2-methyl-3-(all-trans-polyprenyl)benzene-1,4-diol + Reduced acceptor + Oxygen <=> 3-Demethylubiquinol + Acceptor + H2O (R12067, EC 1.14.99.60). Catalysed by 3-demethoxyubiquinol 3-hydroxylase: ubiF (AFK62_05895).
Step 9: 3-Demethylubiquinol <=> Ubiquinol. S-Adenosyl-L-methionine + 3-Demethylubiquinol <=> S-Adenosyl-L-homocysteine + Ubiquinol (R12657, EC 2.1.1.64). Catalysed by 2-polyprenyl-6-hydroxyphenyl methylase / 3-demethylubiquinone-9 3-methyltransferase: AFK62_13255.

## C5 isoprenoid biosynthesis, non-mevalonate pathway (module M00096, complete in this genome)
Step 1: D-Glyceraldehyde 3-phosphate + Pyruvate <=> 1-Deoxy-D-xylulose 5-phosphate. Pyruvate + D-Glyceraldehyde 3-phosphate <=> 1-Deoxy-D-xylulose 5-phosphate + CO2 (R05636, EC 2.2.1.7). Catalysed by 1-deoxy-D-xylulose-5-phosphate synthase: AFK62_05030.
Step 2: 1-Deoxy-D-xylulose 5-phosphate <=> 2-C-Methyl-D-erythritol 4-phosphate. 2-C-Methyl-D-erythritol 4-phosphate + NADP+ <=> 1-Deoxy-D-xylulose 5-phosphate + NADPH + H+ (R05688, EC 1.1.1.267). Catalysed by 1-deoxy-D-xylulose-5-phosphate reductoisomerase: AFK62_04030.
Step 3: 2-C-Methyl-D-erythritol 4-phosphate <=> 4-(Cytidine 5'-diphospho)-2-C-methyl-D-erythritol. 2-C-Methyl-D-erythritol 4-phosphate + CTP <=> 4-(Cytidine 5'-diphospho)-2-C-methyl-D-erythritol + Diphosphate (R05633, EC 2.7.7.60). Catalysed by 2-C-methyl-D-erythritol 4-phosphate cytidylyltransferase: AFK62_15665.
Step 4: 4-(Cytidine 5'-diphospho)-2-C-methyl-D-erythritol <=> 2-Phospho-4-(cytidine 5'-diphospho)-2-C-methyl-D-erythritol. 4-(Cytidine 5'-diphospho)-2-C-methyl-D-erythritol + ATP <=> 2-Phospho-4-(cytidine 5'-diphospho)-2-C-methyl-D-erythritol + ADP (R05634, EC 2.7.1.148). Catalysed by 4-diphosphocytidyl-2-C-methyl-D-erythritol kinase: AFK62_10950.
Step 5: 2-Phospho-4-(cytidine 5'-diphospho)-2-C-methyl-D-erythritol <=> 2-C-Methyl-D-erythritol 2,4-cyclodiphosphate. 2-Phospho-4-(cytidine 5'-diphospho)-2-C-methyl-D-erythritol <=> 2-C-Methyl-D-erythritol 2,4-cyclodiphosphate + CMP (R05637, EC 4.6.1.12). Catalysed by 2-C-methyl-D-erythritol 2,4-cyclodiphosphate synthase: ispF (AFK62_15660).
Step 6: 2-C-Methyl-D-erythritol 2,4-cyclodiphosphate <=> 1-Hydroxy-2-methyl-2-butenyl 4-diphosphate. 2-C-Methyl-D-erythritol 2,4-cyclodiphosphate + 2 Reduced ferredoxin <=> 1-Hydroxy-2-methyl-2-butenyl 4-diphosphate + H2O + 2 Oxidized ferredoxin (R08689, EC 1.17.7.1). Catalysed by (E)-4-hydroxy-3-methylbut-2-enyl-diphosphate synthase: AFK62_14725. Alternatively: 1-Hydroxy-2-methyl-2-butenyl 4-diphosphate + H2O + Oxidized flavodoxin <=> 2-C-Methyl-D-erythritol 2,4-cyclodiphosphate + Reduced flavodoxin (R10859, EC 1.17.7.3). Catalysed by (E)-4-hydroxy-3-methylbut-2-enyl-diphosphate synthase: AFK62_14725.
Step 7: 1-Hydroxy-2-methyl-2-butenyl 4-diphosphate <=> Isopentenyl diphosphate. 1-Hydroxy-2-methyl-2-butenyl 4-diphosphate + 2 Reduced ferredoxin + 2 H+ <=> Isopentenyl diphosphate + 2 Oxidized ferredoxin + H2O (R05884, EC 1.17.7.4). Catalysed by 4-hydroxy-3-methylbut-2-en-1-yl diphosphate reductase: ispH (AFK62_03410).
Step 8: Isopentenyl diphosphate <=> Dimethylallyl diphosphate (R01123, EC 5.3.3.2). Catalysed by isopentenyl-diphosphate Delta-isomerase: AFK62_16815.

## Siroheme biosynthesis, glutamyl-tRNA => siroheme (module M00846, complete in this genome)
Step 1: L-Glutamyl-tRNA(Glu) <=> (S)-4-Amino-5-oxopentanoate. Reaction R04109 (hemA), as in step 2 of module M00121.
Step 2: (S)-4-Amino-5-oxopentanoate <=> 5-Aminolevulinate. Reaction R02272 (AFK62_03950), as in step 3 of module M00121.
Step 3: 5-Aminolevulinate <=> Porphobilinogen. Reaction R00036 (AFK62_04780), as in step 4 of module M00121.
Step 4: Porphobilinogen <=> Hydroxymethylbilane. Reaction R00084 (hemC), as in step 5 of module M00121.
Step 5: Hydroxymethylbilane <=> Uroporphyrinogen III. Reaction R03165 (hemD), as in step 6 of module M00121.
Step 6: Uroporphyrinogen III <=> Precorrin 2. 2 S-Adenosyl-L-methionine + Uroporphyrinogen III <=> 2 S-Adenosyl-L-homocysteine + Precorrin 2 (R03194, EC 2.1.1.107). Catalysed by uroporphyrin-III C-methyltransferase / precorrin-2 dehydrogenase / sirohydrochlorin ferrochelatase: AFK62_15695, cysG (AFK62_18470); uroporphyrin-III C-methyltransferase: AFK62_01360.
Step 7: Precorrin 2 <=> Sirohydrochlorin. Precorrin 2 + NAD+ <=> Sirohydrochlorin + NADH + H+ (R03947, EC 1.3.1.76). Catalysed by uroporphyrin-III C-methyltransferase / precorrin-2 dehydrogenase / sirohydrochlorin ferrochelatase: AFK62_15695, cysG.
Step 8: Sirohydrochlorin <=> Siroheme. Siroheme + 2 H+ <=> Fe2+ + Sirohydrochlorin (R02864, EC 4.99.1.4). Catalysed by uroporphyrin-III C-methyltransferase / precorrin-2 dehydrogenase / sirohydrochlorin ferrochelatase: AFK62_15695, cysG.

## Ubiquinone biosynthesis, O2-independent, prokaryotes, chorismate (+ polyprenyl-PP) => ubiquinol (module M00989, complete in this genome)
Step 1: Chorismate <=> 4-Hydroxybenzoate. Reaction R01302 (ubiC), as in step 1 of module M00117.
Step 2: 4-Hydroxybenzoate + all-trans-Polyprenyl diphosphate <=> 4-Hydroxy-3-polyprenylbenzoate. Reaction R05000 (AFK62_08850, ubiA), as in step 2 of module M00117.
Step 3: 4-Hydroxy-3-polyprenylbenzoate <=> 2-Polyprenylphenol. Reaction R04985 (AFK62_01545, AFK62_13555, AFK62_15610), as in step 3 of module M00117.
Step 4: 2-Polyprenylphenol <=> 2-Polyprenyl-6-hydroxyphenol. 2-Polyprenylphenol + Prephenate + Acceptor <=> 2-Polyprenyl-6-hydroxyphenol + Phenylpyruvate + CO2 + Reduced acceptor (R13439, EC 1.97.1.15). Catalysed by 2-(all-trans-polyprenyl)phenol 6-hydroxylase (prephenate) UbiU: AFK62_02345; 2-(all-trans-polyprenyl)phenol 6-hydroxylase (prephenate) UbiV: AFK62_02340.
Step 5: 2-Polyprenyl-6-hydroxyphenol <=> 2-Polyprenyl-6-methoxyphenol. Reaction R08769 (AFK62_13255), as in step 5 of module M00117.
Step 6: 2-Polyprenyl-6-methoxyphenol <=> 2-Methoxy-6-all-trans-polyprenyl-1,4-benzoquinol. 2-Polyprenyl-6-methoxyphenol + Prephenate + Acceptor <=> 2-Methoxy-6-all-trans-polyprenyl-1,4-benzoquinol + Phenylpyruvate + CO2 + Reduced acceptor (R13440, EC 1.97.1.15). Catalysed by 2-(all-trans-polyprenyl)phenol 6-hydroxylase (prephenate) UbiU: AFK62_02345; 2-(all-trans-polyprenyl)phenol 6-hydroxylase (prephenate) UbiV: AFK62_02340.
Step 7: 2-Methoxy-6-all-trans-polyprenyl-1,4-benzoquinol <=> 5-Methoxy-2-methyl-3-(all-trans-polyprenyl)benzene-1,4-diol. Reaction R09737 (ubiE), as in step 7 of module M00117.
Step 8: 5-Methoxy-2-methyl-3-(all-trans-polyprenyl)benzene-1,4-diol <=> 3-Demethylubiquinol. 5-Methoxy-2-methyl-3-(all-trans-polyprenyl)benzene-1,4-diol + Prephenate + Acceptor <=> 3-Demethylubiquinol + Phenylpyruvate + CO2 + Reduced acceptor (R13441, EC 1.97.1.15). Catalysed by 2-(all-trans-polyprenyl)phenol 6-hydroxylase (prephenate) UbiU: AFK62_02345; 2-(all-trans-polyprenyl)phenol 6-hydroxylase (prephenate) UbiV: AFK62_02340.
Step 9: 3-Demethylubiquinol <=> Ubiquinol. Reaction R12657 (AFK62_13255), as in step 9 of module M00117.

## Shikimate pathway, phosphoenolpyruvate + erythrose-4P => chorismate (module M00022, complete in this genome)
Step 1: Phosphoenolpyruvate + D-Erythrose 4-phosphate <=> 2-Dehydro-3-deoxy-D-arabino-heptonate 7-phosphate. Phosphoenolpyruvate + D-Erythrose 4-phosphate + H2O <=> 2-Dehydro-3-deoxy-D-arabino-heptonate 7-phosphate + Orthophosphate (R01826, EC 2.5.1.54). Catalysed by 3-deoxy-7-phosphoheptulonate synthase: AFK62_06255, AFK62_08540, AFK62_15140.
Step 2: 2-Dehydro-3-deoxy-D-arabino-heptonate 7-phosphate <=> 3-Dehydroquinate. 2-Dehydro-3-deoxy-D-arabino-heptonate 7-phosphate <=> 3-Dehydroquinate + Orthophosphate (R03083, EC 4.2.3.4). Catalysed by 3-dehydroquinate synthase: aroB (AFK62_18520).
Step 3: 3-Dehydroquinate <=> 3-Dehydroshikimate. 3-Dehydroquinate <=> 3-Dehydroshikimate + H2O (R03084, EC 4.2.1.10). Catalysed by 3-dehydroquinate dehydratase II: AFK62_01905.
Step 4: 3-Dehydroshikimate <=> Shikimate. Shikimate + NADP+ <=> 3-Dehydroshikimate + NADPH + H+ (R02413, EC 1.1.1.25). Catalysed by shikimate dehydrogenase: AFK62_18090.
Step 5: Shikimate <=> Shikimate 3-phosphate. ATP + Shikimate <=> ADP + Shikimate 3-phosphate (R02412, EC 2.7.1.71). Catalysed by shikimate kinase: AFK62_04880, aroK (AFK62_18525).
Step 6: Shikimate 3-phosphate <=> 5-O-(1-Carboxyvinyl)-3-phosphoshikimate. Phosphoenolpyruvate + Shikimate 3-phosphate <=> Orthophosphate + 5-O-(1-Carboxyvinyl)-3-phosphoshikimate (R03460, EC 2.5.1.19). Catalysed by 3-phosphoshikimate 1-carboxyvinyltransferase: AFK62_07000.
Step 7: 5-O-(1-Carboxyvinyl)-3-phosphoshikimate <=> Chorismate. 5-O-(1-Carboxyvinyl)-3-phosphoshikimate <=> Chorismate + Orthophosphate (R01714, EC 4.2.3.5). Catalysed by chorismate synthase: AFK62_13650.

## Tryptophan biosynthesis, chorismate => tryptophan (module M00023, complete in this genome)
Step 1: Chorismate <=> Anthranilate. Chorismate + Ammonia <=> Anthranilate + Pyruvate + H2O (R00985, EC 4.1.3.27). Catalysed by anthranilate synthase component I: AFK62_10640; anthranilate synthase/phosphoribosyltransferase: AFK62_10645. Alternatively: Chorismate + L-Glutamine <=> Anthranilate + Pyruvate + L-Glutamate (R00986, EC 4.1.3.27). Catalysed by anthranilate synthase component I: AFK62_10640; anthranilate synthase/phosphoribosyltransferase: AFK62_10645.
Step 2: Anthranilate <=> N-(5-Phospho-D-ribosyl)anthranilate. N-(5-Phospho-D-ribosyl)anthranilate + Diphosphate <=> Anthranilate + 5-Phospho-alpha-D-ribose 1-diphosphate (R01073, EC 2.4.2.18). Catalysed by anthranilate synthase/phosphoribosyltransferase: AFK62_10645.
Step 3: N-(5-Phospho-D-ribosyl)anthranilate <=> 1-(2-Carboxyphenylamino)-1-deoxy-D-ribulose 5-phosphate (R03509, EC 5.3.1.24). Catalysed by indole-3-glycerol phosphate synthase / phosphoribosylanthranilate isomerase: AFK62_10650.
Step 4: 1-(2-Carboxyphenylamino)-1-deoxy-D-ribulose 5-phosphate <=> Indoleglycerol phosphate. 1-(2-Carboxyphenylamino)-1-deoxy-D-ribulose 5-phosphate <=> Indoleglycerol phosphate + CO2 + H2O (R03508, EC 4.1.1.48). Catalysed by indole-3-glycerol phosphate synthase / phosphoribosylanthranilate isomerase: AFK62_10650.
Step 5: Indoleglycerol phosphate <=> L-Tryptophan. L-Serine + Indoleglycerol phosphate <=> L-Tryptophan + D-Glyceraldehyde 3-phosphate + H2O (R02722, EC 4.2.1.20). Catalysed by tryptophan synthase alpha chain: AFK62_10660; tryptophan synthase beta chain: AFK62_10655.

## Glyoxylate cycle (module M00012, complete in this genome)
Step 1: Acetyl-CoA + Oxaloacetate <=> Citrate. Citrate + CoA <=> Acetyl-CoA + H2O + Oxaloacetate (R00351, EC 2.3.3.1). Catalysed by citrate synthase: gltA (AFK62_06115).
Step 2: Citrate <=> cis-Aconitate. Citrate <=> cis-Aconitate + H2O (R01325, EC 4.2.1.3). Catalysed by aconitate hydratase 2 / 2-methylisocitrate dehydratase: AFK62_03800; aconitate hydratase A / 2-methylisocitrate dehydratase: AFK62_10590.
Step 3: cis-Aconitate <=> Isocitrate. Isocitrate <=> cis-Aconitate + H2O (R01900, EC 4.2.1.3). Catalysed by aconitate hydratase 2 / 2-methylisocitrate dehydratase: AFK62_03800; aconitate hydratase A / 2-methylisocitrate dehydratase: AFK62_10590.
Step 4: Isocitrate <=> Glyoxylate. Isocitrate <=> Succinate + Glyoxylate (R00479, EC 4.1.3.1). Catalysed by isocitrate/methylisocitrate lyase: AFK62_18045.
Step 5: Acetyl-CoA + Glyoxylate <=> (S)-Malate. (S)-Malate + CoA <=> Acetyl-CoA + H2O + Glyoxylate (R00472, EC 2.3.3.9). Catalysed by malate synthase: AFK62_18050.
Step 6: (S)-Malate <=> Oxaloacetate. (S)-Malate + NAD+ <=> Oxaloacetate + NADH + H+ (R00342, EC 1.1.1.37). Catalysed by malate dehydrogenase: AFK62_02010.

## Threonine biosynthesis, aspartate => homoserine => threonine (module M00018, complete in this genome)
Step 1: L-Aspartate <=> 4-Phospho-L-aspartate. ATP + L-Aspartate <=> ADP + 4-Phospho-L-aspartate (R00480, EC 2.7.2.4). Catalysed by aspartate kinase: AFK62_17985; bifunctional aspartokinase / homoserine dehydrogenase 1: thrA (AFK62_03275); bifunctional aspartokinase / homoserine dehydrogenase 2: metL (AFK62_01050).
Step 2: 4-Phospho-L-aspartate <=> L-Aspartate 4-semialdehyde. L-Aspartate 4-semialdehyde + Orthophosphate + NADP+ <=> 4-Phospho-L-aspartate + NADPH + H+ (R02291, EC 1.2.1.11). Catalysed by aspartate-semialdehyde dehydrogenase: AFK62_18765.
Step 3: L-Aspartate 4-semialdehyde <=> L-Homoserine. L-Homoserine + NAD+ <=> L-Aspartate 4-semialdehyde + NADH + H+ (R01773, EC 1.1.1.3). Catalysed by bifunctional aspartokinase / homoserine dehydrogenase 1: thrA; bifunctional aspartokinase / homoserine dehydrogenase 2: metL. Alternatively: L-Homoserine + NADP+ <=> L-Aspartate 4-semialdehyde + NADPH + H+ (R01775, EC 1.1.1.3). Catalysed by bifunctional aspartokinase / homoserine dehydrogenase 1: thrA; bifunctional aspartokinase / homoserine dehydrogenase 2: metL.
Step 4: L-Homoserine <=> O-Phospho-L-homoserine. ATP + L-Homoserine <=> ADP + O-Phospho-L-homoserine (R01771, EC 2.7.1.39). Catalysed by homoserine kinase: AFK62_03280.
Step 5: O-Phospho-L-homoserine <=> L-Threonine. O-Phospho-L-homoserine + H2O <=> L-Threonine + Orthophosphate (R01466, EC 4.2.3.1). Catalysed by threonine synthase: AFK62_03285.

## Lycopene biosynthesis, geranylgeranyl-PP => lycopene (module M00097, complete in this genome)
Step 1: Geranylgeranyl diphosphate <=> Prephytoene diphosphate. 2 Geranylgeranyl diphosphate <=> Diphosphate + Prephytoene diphosphate (R02065, EC 2.5.1.32). Catalysed by 15-cis-phytoene synthase: AFK62_16835.
Step 2: Prephytoene diphosphate <=> 15-cis-Phytoene. Prephytoene diphosphate <=> Diphosphate + 15-cis-Phytoene (R04218, EC 2.5.1.32). Catalysed by 15-cis-phytoene synthase: AFK62_16835.
Step 3: 15-cis-Phytoene <=> 15,9'-dicis-Phytofluene. Reaction R09653. No gene is listed for this step.
Step 4: 15,9'-dicis-Phytofluene <=> 9,15,9'-tricis-zeta-Carotene. Reaction R09654. No gene is listed for this step.
Step 5: 9,15,9'-tricis-zeta-Carotene <=> 9,9'-dicis-zeta-Carotene. Reaction R09655. No gene is listed for this step.
Step 6: 9,9'-dicis-zeta-Carotene <=> 7,9,9'-tricis-Neurosporene. Reaction R09656. No gene is listed for this step.
Step 7: 7,9,9'-tricis-Neurosporene <=> 7,9,7',9'-tetracis-Lycopene. Reaction R09658. No gene is listed for this step.
Step 8: 7,9,7',9'-tetracis-Lycopene <=> Lycopene. Reaction R07512. No gene is listed for this step.
Step 9: From the product of step 2: 15-cis-Phytoene <=> all-trans-Phytofluene. 15-cis-Phytoene + Acceptor <=> all-trans-Phytofluene + Reduced acceptor (R09692, EC 1.3.99.28, 1.3.99.29, 1.3.99.31). Catalysed by phytoene desaturase: AFK62_16830.
Step 10: all-trans-Phytofluene <=> all-trans-zeta-Carotene. all-trans-Phytofluene + Acceptor <=> all-trans-zeta-Carotene + Reduced acceptor (R04787, EC 1.3.99.28, 1.3.99.29, 1.3.99.31). Catalysed by phytoene desaturase: AFK62_16830.
Step 11: all-trans-zeta-Carotene <=> all-trans-Neurosporene. all-trans-zeta-Carotene + Reduced acceptor + Oxygen <=> all-trans-Neurosporene + 2 H2O + Acceptor (R04798, EC 1.3.99.26, 1.3.99.28, 1.3.99.31). Catalysed by phytoene desaturase: AFK62_16830.
